Alanine, aspartate and glutamate metabolism in Borrelia burgdorferi (strain JD1)
Subsystem of Path2Models BMID000000142813, a genome-scale metabolic model of Borrelia burgdorferi (strain JD1). It holds 1 reaction and 1 gene.
The model assigns no subsystems; reactions are grouped by the KEGG pathway of their KEGG reaction, so a group may be only a fragment of its pathway. Arrows are two-way because the pipeline did not curate directions.

1. L-glutamine:D-fructose-6-phosphate isomerase (deaminating) (MNXR37162_i), EC 2.6.1.16
   L-glutamine zwitterion + beta-D-fructofuranose 6-phosphate(2-) ⇌ 2-ammonio-2-deoxy-D-glucopyranose 6-phosphate(1-) + L-glutamate  (intracellular)
   Genes: BbuJD1_0152